Lysine biosynthesis in Eubacterium cellulosolvens 6
Subsystem of EMBL GEMs Eubacterium cellulosolvens 6, a genome-scale metabolic model of Eubacterium cellulosolvens 6. It holds 3 reactions and 1 gene.
The model file names no subsystems; reactions are grouped by the subsystem or pathway that their identifiers have in BiGG, VMH, KEGG or MetaCyc, so a group may be only a fragment of its pathway.

- Acetyl-CoA + H2O + 2,3,4,5-Tetrahydrodipicolinate → CoA + N-Acetyl-L-2-amino-6-oxopimelate in the cytosol. L-2,3,4,5-tetrahydrodipicolinate N2-acetyltransferase (EC 2.3.1.89), no gene assigned.
- L-Glutamate + N-Acetyl-L-2-amino-6-oxopimelate ⇌ 2-Oxoglutarate + N6-Acetyl-LL-2,6-diaminoheptanedioate in the cytosol. E N-acetyl-L,L-diaminopimelate aminotransferase (EC 2.6.1.-), encoded by WP_004603051.1.
- H2O + N6-Acetyl-LL-2,6-diaminoheptanedioate ⇌ LL-2,6-Diaminoheptanedioate + Acetate in the cytosol. N-acetyl-L,L-diaminopimelate deacetylase (EC 3.5.1.47), no gene assigned.